NT5002 (franciscozorrilla/melanie_screen_GEMs): Transport, Inner Membrane
Organism: an organism or community that the file does not name
145 reactions and 51 genes.
The model file names no subsystems; reactions are grouped by the subsystem or pathway that their identifiers have in BiGG, VMH, KEGG or MetaCyc, so a group may be only a fragment of its pathway.

1. 1,2 diacylglycerol transport via flipping (periplasm to cytoplasm, n-C12:0) (12DGR120tipp)
   1,2-Diacyl-sn-glycerol (didodecanoyl, n-C12:0) [periplasm] → 1,2-Diacyl-sn-glycerol (didodecanoyl, n-C12:0) [cytosol]

2. 1,2 diacylglycerol transport via flipping (periplasm to cytoplasm, n-C14:0) (12DGR140tipp)
   1,2-Diacyl-sn-glycerol (ditetradecanoyl, n-C14:0) [periplasm] → 1,2-Diacyl-sn-glycerol (ditetradecanoyl, n-C14:0) [cytosol]

3. 1,2 diacylglycerol transport via flipping (periplasm to cytoplasm, n-C14:1) (12DGR141tipp)
   1,2-Diacyl-sn-glycerol (ditetradec-7-enoyl, n-C14:1) [periplasm] → 1,2-Diacyl-sn-glycerol (ditetradec-7-enoyl, n-C14:1) [cytosol]

4. 1,2 diacylglycerol transport via flipping (periplasm to cytoplasm, n-C16:0) (12DGR160tipp)
   1,2-Diacyl-sn-glycerol (dihexadecanoyl, n-C16:0) [periplasm] → 1,2-Diacyl-sn-glycerol (dihexadecanoyl, n-C16:0) [cytosol]

5. 1,2 diacylglycerol transport via flipping (periplasm to cytoplasm, n-C16:1) (12DGR161tipp)
   1,2-Diacyl-sn-glycerol (dihexadec-9-enoyl, n-C16:1) [periplasm] → 1,2-Diacyl-sn-glycerol (dihexadec-9-enoyl, n-C16:1) [cytosol]

6. 1,2 diacylglycerol transport via flipping (periplasm to cytoplasm, n-C18:0) (12DGR180tipp)
   1,2-Diacyl-sn-glycerol (dioctadecanoyl, n-C18:0) [periplasm] → 1,2-Diacyl-sn-glycerol (dioctadecanoyl, n-C18:0) [cytosol]

7. 1,2 diacylglycerol transport via flipping (periplasm to cytoplasm, n-C18:1) (12DGR181tipp)
   1,2-Diacyl-sn-glycerol (dioctadec-11-enoyl, n-C18:1) [periplasm] → 1,2-Diacyl-sn-glycerol (dioctadec-11-enoyl, n-C18:1) [cytosol]

8. 2-Acyl-sn-glycero-3-phosphoethanolamine (n-C12:0) transporter via facilitated diffusion (periplasm) (2AGPE120tipp)
   2-Acyl-sn-glycero-3-phosphoethanolamine (n-C12:0) [periplasm] → 2-Acyl-sn-glycero-3-phosphoethanolamine (n-C12:0) [cytosol]

9. 2-Acyl-sn-glycero-3-phosphoethanolamine (n-C14:0) transporter via facilitated diffusion (periplasm) (2AGPE140tipp)
   2-Acyl-sn-glycero-3-phosphoethanolamine (n-C14:0) [periplasm] → 2-Acyl-sn-glycero-3-phosphoethanolamine (n-C14:0) [cytosol]

10. 2-Acyl-sn-glycero-3-phosphoethanolamine (n-C14:1) transporter via facilitated diffusion (periplasm) (2AGPE141tipp)
   2-Acyl-sn-glycero-3-phosphoethanolamine (n-C14:1) [periplasm] → 2-Acyl-sn-glycero-3-phosphoethanolamine (n-C14:1) [cytosol]

11. 2-Acyl-sn-glycero-3-phosphoglycerol (n-C12:0) transporter via facilitated diffusion (periplasm) (2AGPG120tipp)
   2-Acyl-sn-glycero-3-phosphoglycerol (n-C12:0) [periplasm] → 2-Acyl-sn-glycero-3-phosphoglycerol (n-C12:0) [cytosol]

12. 2-Acyl-sn-glycero-3-phosphoglycerol (n-C14:0) transporter via facilitated diffusion (periplasm) (2AGPG140tipp)
   2-Acyl-sn-glycero-3-phosphoglycerol (n-C14:0) [periplasm] → 2-Acyl-sn-glycero-3-phosphoglycerol (n-C14:0) [cytosol]

13. 2-Acyl-sn-glycero-3-phosphoglycerol (n-C14:1) transporter via facilitated diffusion (periplasm) (2AGPG141tipp)
   2-Acyl-sn-glycero-3-phosphoglycerol (n-C14:1) [periplasm] → 2-Acyl-sn-glycero-3-phosphoglycerol (n-C14:1) [cytosol]

14. 2-Acyl-sn-glycero-3-phosphoglycerol (n-C16:0) transporter via facilitated diffusion (periplasm) (2AGPG160tipp)
   2-Acyl-sn-glycero-3-phosphoglycerol (n-C16:0) [periplasm] → 2-Acyl-sn-glycero-3-phosphoglycerol (n-C16:0) [cytosol]

15. 2-Acyl-sn-glycero-3-phosphoglycerol (n-C16:1) transporter via facilitated diffusion (periplasm) (2AGPG161tipp)
   2-Acyl-sn-glycero-3-phosphoglycerol (n-C16:1) [periplasm] → 2-Acyl-sn-glycero-3-phosphoglycerol (n-C16:1) [cytosol]

16. 2-Acyl-sn-glycero-3-phosphoglycerol (n-C18:0) transporter via facilitated diffusion (periplasm) (2AGPG180tipp)
   2-Acyl-sn-glycero-3-phosphoglycerol (n-C18:0) [periplasm] → 2-Acyl-sn-glycero-3-phosphoglycerol (n-C18:0) [cytosol]

17. 2-Acyl-sn-glycero-3-phosphoglycerol (n-C18:1) transporter via facilitated diffusion (periplasm) (2AGPG181tipp)
   2-Acyl-sn-glycero-3-phosphoglycerol (n-C18:1) [periplasm] → 2-Acyl-sn-glycero-3-phosphoglycerol (n-C18:1) [cytosol]

18. 3-hydroxypropionate transport via proton symport (periplasm) (3HPPtpp)
   3-Hydroxypropanoate [cytosol] + H+ [cytosol] → 3-Hydroxypropanoate [periplasm] + H+ [periplasm]

19. 4 hydroxyphenylacetate transport in via proton symport periplasm (4HOXPACt2pp)
   H+ [periplasm] + 4-Hydroxyphenylacetate [periplasm] → H+ [cytosol] + 4-Hydroxyphenylacetate [cytosol]

20. Na+/Acetate symport (periplasm) (ACt4pp)
   Acetate [periplasm] + Sodium [periplasm] ⇌ Acetate [cytosol] + Sodium [cytosol]
   Genes: NZ_CP072255_1_1465

21. Adenosine transport in via proton symport (periplasm) (ADNt2pp)
   Adenosine [periplasm] + H+ [periplasm] ⇌ Adenosine [cytosol] + H+ [cytosol]
   Genes: NZ_CP072255_1_2543

22. D-alanyl-D-alanine (DalaDala) transport via ABC system (periplasm) (ALAALAabcpp)
   ATP [cytosol] + H2O [cytosol] + D-Alanyl-D-alanine [periplasm] → ADP [cytosol] + D-Alanyl-D-alanine [cytosol] + H+ [cytosol] + Phosphate [cytosol]
   Genes: NZ_CP072255_1_413

23. L-arginine transport via ABC system (periplasm) (ARGabcpp), EC 3.6.3.21
   ATP [cytosol] + H2O [cytosol] + L-Arginine [periplasm] → ADP [cytosol] + L-Arginine [cytosol] + H+ [cytosol] + Phosphate [cytosol]
   Genes: NZ_CP072255_1_2631 or NZ_CP072255_1_2997 or NZ_CP072255_1_786

24. L-asparagine reversible transport via proton symport (periplasm) (ASNt2rpp)
   L-Asparagine [periplasm] + H+ [periplasm] ⇌ L-Asparagine [cytosol] + H+ [cytosol]

25. L-aspartate transport via ABC system (periplasm) (ASPabcpp), EC 3.6.3.21
   ATP [cytosol] + H2O [cytosol] + L-Aspartate [periplasm] → ADP [cytosol] + L-Aspartate [cytosol] + H+ [cytosol] + Phosphate [cytosol]
   Genes: NZ_CP072255_1_2997

26. L-asparate transport via proton symport (3 H) (periplasm) (ASPt2_3pp)
   L-Aspartate [periplasm] + 3 H+ [periplasm] → L-Aspartate [cytosol] + 3 H+ [cytosol]
   Genes: NZ_CP072255_1_3980

27. Butyrate transport via proton symport, reversible (periplasm) (BUTt2rpp)
   Butyrate (n-C4:0) [periplasm] + H+ [periplasm] ⇌ Butyrate (n-C4:0) [cytosol] + H+ [cytosol]

28. Cadmium (Cd+2) transport out via proton antiport (periplasm) (CD2t4pp)
   Cadmium [cytosol] + H+ [periplasm] + Potassium [periplasm] → H+ [cytosol] + Potassium [cytosol] + Cadmium [periplasm]
   Genes: (NZ_CP072255_1_2635 and NZ_CP072255_1_961) or (NZ_CP072255_1_3953 and NZ_CP072255_1_3954) or (NZ_CP072255_1_2635 and NZ_CP072255_1_3393 and NZ_CP072255_1_961) or (NZ_CP072255_1_3393 and NZ_CP072255_1_3953 and NZ_CP072255_1_3954)

29. CO2 transporter via diffusion (periplasm) (CO2tpp)
   CO2 [periplasm] ⇌ CO2 [cytosol]
   Genes: none (spontaneous)

30. Cobalt transport out via proton antiporter (periplasm) (COBALTt4pp)
   Co2+ [cytosol] + H+ [periplasm] + Potassium [periplasm] → H+ [cytosol] + Potassium [cytosol] + Co2+ [periplasm]
   Genes: (NZ_CP072255_1_2635 and NZ_CP072255_1_961) or (NZ_CP072255_1_3953 and NZ_CP072255_1_3954) or (NZ_CP072255_1_2635 and NZ_CP072255_1_3393 and NZ_CP072255_1_961) or (NZ_CP072255_1_3393 and NZ_CP072255_1_3953 and NZ_CP072255_1_3954)

31. Copper transport via ABC system (periplasm) (CUabcpp), EC 3.6.3.4
   ATP [cytosol] + H2O [cytosol] + Cu2+ [periplasm] → ADP [cytosol] + Cu2+ [cytosol] + H+ [cytosol] + Phosphate [cytosol]
   Genes: NZ_CP072255_1_525

32. Cytidine transport in via proton symport (periplasm) (CYTDt2pp)
   Cytidine [periplasm] + H+ [periplasm] ⇌ Cytidine [cytosol] + H+ [cytosol]
   Genes: NZ_CP072255_1_2543

33. Deoxyadenosine transport in via proton symport (periplasm) (DADNt2pp)
   Deoxyadenosine [periplasm] + H+ [periplasm] → Deoxyadenosine [cytosol] + H+ [cytosol]
   Genes: NZ_CP072255_1_2543

34. D-alanine transport in via proton symport (periplasm) (DALAt2pp)
   D-Alanine [periplasm] + H+ [periplasm] → D-Alanine [cytosol] + H+ [cytosol]

35. D-arabinose transport via proton antiport (periplasm) (DARBt3ipp)
   H+ [periplasm] + D Arabinose [cytosol] → H+ [cytosol] + D Arabinose [periplasm]
   Genes: NZ_CP072255_1_1095 or NZ_CP072255_1_493

36. Deoxycytidine transport in via proton symport (periplasm) (DCYTt2pp)
   Deoxycytidine [periplasm] + H+ [periplasm] → Deoxycytidine [cytosol] + H+ [cytosol]
   Genes: NZ_CP072255_1_2543

37. Deoxyguanosine transport in via proton symport (periplasm) (DGSNt2pp)
   Deoxyguanosine [periplasm] + H+ [periplasm] → Deoxyguanosine [cytosol] + H+ [cytosol]
   Genes: NZ_CP072255_1_2543

38. Deoxyinosine transport in via proton symport (periplasm) (DINSt2pp)
   Deoxyinosine [periplasm] + H+ [periplasm] → Deoxyinosine [cytosol] + H+ [cytosol]
   Genes: NZ_CP072255_1_2543

39. Deoxyuridine transport in via proton symport (periplasm) (DURIt2pp)
   Deoxyuridine [periplasm] + H+ [periplasm] → Deoxyuridine [cytosol] + H+ [cytosol]
   Genes: NZ_CP072255_1_2543

40. Ethanol reversible transport via diffusion (periplasm) (ETOHtrpp)
   Ethanol [periplasm] ⇌ Ethanol [cytosol]
   Genes: none (spontaneous)

41. Fatty-acid--CoA ligase (isobutanoate transport via vectoral Co-A coupling) (FACOAL40It2pp)
   ATP [cytosol] + CoA [cytosol] + H+ [periplasm] + Isobutyrate [periplasm] → AMP [cytosol] + H+ [cytosol] + Diphosphate [cytosol] + Isobutyryl-CoA [cytosol]
   Genes: NZ_CP072255_1_2112

42. Fatty-acid--CoA ligase (butanoate transport via vectoral Co-A coupling) (FACOAL40t2pp)
   ATP [cytosol] + CoA [cytosol] + Butyrate (n-C4:0) [periplasm] + H+ [periplasm] → AMP [cytosol] + Butanoyl-CoA [cytosol] + H+ [cytosol] + Diphosphate [cytosol]
   Genes: NZ_CP072255_1_2112

43. Fatty-acid--CoA ligase (isovalerate transport via vectoral Co-A coupling) (FACOAL50It2pp)
   ATP [cytosol] + CoA [cytosol] + H+ [periplasm] + 3-Methylbutanoic acid [periplasm] → AMP [cytosol] + H+ [cytosol] + Diphosphate [cytosol] + Isovaleryl-CoA [cytosol]
   Genes: NZ_CP072255_1_2112

44. Iron(II) transport out via antiport (periplasm) (FE2t4pp)
   Fe2+ [cytosol] + H+ [periplasm] + Potassium [periplasm] → H+ [cytosol] + Potassium [cytosol] + Fe2+ [periplasm]
   Genes: (NZ_CP072255_1_2635 and NZ_CP072255_1_961) or (NZ_CP072255_1_3953 and NZ_CP072255_1_3954) or (NZ_CP072255_1_2635 and NZ_CP072255_1_3393 and NZ_CP072255_1_961) or (NZ_CP072255_1_3393 and NZ_CP072255_1_3953 and NZ_CP072255_1_3954)

45. Enterochelin transport2 via ABC system periplasm (FEENTER2tpp)
   ATP [cytosol] + Enterochelin [cytosol] + H2O [cytosol] → ADP [cytosol] + H+ [cytosol] + Phosphate [cytosol] + Enterochelin [periplasm]
   Genes: NZ_CP072255_1_4001

46. Formate transport via diffusion (cytoplasm to periplasm) (FORtppi)
   Formate [cytosol] → Formate [periplasm]

47. Fructose transport via PEP:Pyr PTS (f6p generating) (periplasm) (FRUpts2pp)
   Phosphoenolpyruvate [cytosol] + D-Fructose [periplasm] → D-Fructose 6-phosphate [cytosol] + Pyruvate [cytosol]

48. L-fucose transport via proton symport (periplasm) (FUCtpp)
   L-Fucose [periplasm] + H+ [periplasm] ⇌ L-Fucose [cytosol] + H+ [cytosol]
   Genes: NZ_CP072255_1_1192

49. Fumarate transport via proton symport (3 H) (periplasm) (FUMt2_3pp)
   Fumarate [periplasm] + 3 H+ [periplasm] → Fumarate [cytosol] + 3 H+ [cytosol]
   Genes: NZ_CP072255_1_3980

50. Succinate:fumarate antiporter (periplasm) (SUCFUMtpp)
   Succinate [cytosol] + Fumarate [periplasm] ⇌ Fumarate [cytosol] + Succinate [periplasm]
   Genes: NZ_CP072255_1_3980

51. Succintate transport via proton symport (3 H) (periplasm) (SUCCt2_3pp)
   3 H+ [periplasm] + Succinate [periplasm] → 3 H+ [cytosol] + Succinate [cytosol]
   Genes: NZ_CP072255_1_3980

52. D-galactose transport via ABC system (periplasm) (GALabcpp), EC 3.6.3.17
   ATP [cytosol] + H2O [cytosol] + D-Galactose [periplasm] → ADP [cytosol] + D-Galactose [cytosol] + H+ [cytosol] + Phosphate [cytosol]
   Genes: NZ_CP072255_1_401

53. D-galacturonate transport via proton symport, reversible (periplasm) (GALURt2rpp)
   D-Galacturonate [periplasm] + H+ [periplasm] ⇌ D-Galacturonate [cytosol] + H+ [cytosol]
   Genes: NZ_CP072255_1_145

54. D-glucose transport via PEP:Pyr PTS (periplasm) (GLCptspp)
   Phosphoenolpyruvate [cytosol] + D-Glucose [periplasm] → D-Glucose 6-phosphate [cytosol] + Pyruvate [cytosol]

55. D-glucuronate transport via proton symport, reversible (periplasm) (GLCURt2rpp)
   D-Glucuronate [periplasm] + H+ [periplasm] ⇌ D-Glucuronate [cytosol] + H+ [cytosol]
   Genes: NZ_CP072255_1_145

56. L-glutamine transport via ABC system (periplasm) (GLNabcpp), EC 3.6.3.21
   ATP [cytosol] + H2O [cytosol] + L-Glutamine [periplasm] → ADP [cytosol] + L-Glutamine [cytosol] + H+ [cytosol] + Phosphate [cytosol]
   Genes: NZ_CP072255_1_3087 or NZ_CP072255_1_413

57. L-glutamate transport via ABC system (periplasm) (GLUabcpp), EC 3.6.3.21
   ATP [cytosol] + H2O [cytosol] + L-Glutamate [periplasm] → ADP [cytosol] + L-Glutamate [cytosol] + H+ [cytosol] + Phosphate [cytosol]
   Genes: NZ_CP072255_1_2997

58. 4-aminobutyrate/glutamate antiport (periplasm) (GLUABUTt7pp)
   4-Aminobutanoate [cytosol] + L-Glutamate [periplasm] ⇌ L-Glutamate [cytosol] + 4-Aminobutanoate [periplasm]
   Genes: NZ_CP072255_1_2074

59. Glycerol-3-phosphate : phosphate antiporter (periplasm) (GLYC3Pt6pp)
   Phosphate [cytosol] + Glycerol 3-phosphate [periplasm] → Glycerol 3-phosphate [cytosol] + Phosphate [periplasm]
   Genes: NZ_CP072255_1_2428

60. Glycolate transport via sodium symport (periplasm) (GLYCLTt4pp)
   Glycolate [periplasm] + Sodium [periplasm] → Glycolate [cytosol] + Sodium [cytosol]
   Genes: NZ_CP072255_1_1465

61. Glycerol transport via channel (periplasm) (GLYCtpp)
   Glycerol [cytosol] ⇌ Glycerol [periplasm]
   Genes: none (spontaneous)

62. Guanosine transport in via proton symport (periplasm) (GSNt2pp)
   Guanosine [periplasm] + H+ [periplasm] → Guanosine [cytosol] + H+ [cytosol]
   Genes: NZ_CP072255_1_2543

63. H2O transport via diffusion (periplasm) (H2Otpp)
   H2O [periplasm] ⇌ H2O [cytosol]
   Genes: NZ_CP072255_1_3685 (can also be spontaneous)

64. Hydrogen transport diffusion (periplasm) (H2tpp)
   H2 [periplasm] ⇌ H2 [cytosol]
   Genes: none (spontaneous)

65. L-histidine transport via ABC system (periplasm) (HISabcpp), EC 3.6.3.21
   ATP [cytosol] + H2O [cytosol] + L-Histidine [periplasm] → ADP [cytosol] + H+ [cytosol] + L-Histidine [cytosol] + Phosphate [cytosol]
   Genes: NZ_CP072255_1_2631 or NZ_CP072255_1_2997 or NZ_CP072255_1_413 or NZ_CP072255_1_786

66. L-histidine reversible transport via proton symport (periplasm) (HISt2rpp)
   H+ [periplasm] + L-Histidine [periplasm] ⇌ H+ [cytosol] + L-Histidine [cytosol]

67. H+/K+ gastric/non-gastric P-ATPase and ABC ATPase (periplasm) (HKtpp), EC 3.6.3.12
   ATP [cytosol] + H2O [cytosol] + Potassium [periplasm] → ADP [cytosol] + Potassium [cytosol] + Phosphate [cytosol] + H+ [periplasm]
   Genes: NZ_CP072255_1_2952

68. L-isoleucine transport via ABC system (periplasm) (ILEabcpp)
   ATP [cytosol] + H2O [cytosol] + L-Isoleucine [periplasm] → ADP [cytosol] + H+ [cytosol] + L-Isoleucine [cytosol] + Phosphate [cytosol]
   Genes: NZ_CP072255_1_2631 or NZ_CP072255_1_2997 or NZ_CP072255_1_413

69. Na+/myo-inositol symporter (periplasm) (INOSTt4pp)
   Myo-Inositol [periplasm] + Sodium [periplasm] → Myo-Inositol [cytosol] + Sodium [cytosol]
   Genes: NZ_CP072255_1_736

70. Inosine transport in via proton symport (periplasm) (INSt2pp)
   H+ [periplasm] + Inosine [periplasm] ⇌ H+ [cytosol] + Inosine [cytosol]
   Genes: NZ_CP072255_1_2543

71. KDO(2)-lipid IV A transport via ABC system (periplasm) (K2L4Aabcpp)
   ATP [cytosol] + H2O [cytosol] + KDO(2)-lipid IV(A) [cytosol] → ADP [cytosol] + H+ [cytosol] + Phosphate [cytosol] + KDO(2)-lipid IV(A) [periplasm]
   Genes: NZ_CP072255_1_191 or NZ_CP072255_1_3762

72. L-alanyl-D-glutamate transport in via proton symport (periplasm) (LALADGLUtpp)
   L-alanine-D-glutamate [periplasm] + H+ [periplasm] → L-alanine-D-glutamate [cytosol] + H+ [cytosol]
   Genes: NZ_CP072255_1_1213 or NZ_CP072255_1_1656 or NZ_CP072255_1_270

73. L-alanyl-L-glutamate transport in via proton symport (periplasm) (LALALGLUtpp)
   L-alanine-L-glutamate [periplasm] + H+ [periplasm] → L-alanine-L-glutamate [cytosol] + H+ [cytosol]
   Genes: NZ_CP072255_1_1213 or NZ_CP072255_1_1656 or NZ_CP072255_1_270

74. Lactose transport via proton aniport (periplasm) (LCTSt3ipp)
   Lactose [cytosol] + H+ [periplasm] → H+ [cytosol] + Lactose [periplasm]
   Genes: NZ_CP072255_1_1095

75. L-leucine transport via ABC system (periplasm) (LEUabcpp)
   ATP [cytosol] + H2O [cytosol] + L-Leucine [periplasm] → ADP [cytosol] + H+ [cytosol] + L-Leucine [cytosol] + Phosphate [cytosol]
   Genes: NZ_CP072255_1_2631 or NZ_CP072255_1_2997 or NZ_CP072255_1_413

76. L-lysine transport via ABC system (periplasm) (LYSabcpp), EC 3.6.3.21
   ATP [cytosol] + H2O [cytosol] + L-Lysine [periplasm] → ADP [cytosol] + H+ [cytosol] + L-Lysine [cytosol] + Phosphate [cytosol]
   Genes: NZ_CP072255_1_2631 or NZ_CP072255_1_786

77. L-Lyxose transport via proton symport (periplasm) (LYXt2pp)
   H+ [periplasm] + L-Lyxose [periplasm] → H+ [cytosol] + L-Lyxose [cytosol]
   Genes: NZ_CP072255_1_3009

78. Malate transport via proton symport (3 H) (periplasm) (MALt2_3pp)
   3 H+ [periplasm] + L-Malate [periplasm] → 3 H+ [cytosol] + L-Malate [cytosol]
   Genes: NZ_CP072255_1_3980

79. Melibiose transport in via antiport (periplasm) (MELIBt3ipp)
   Melibiose [cytosol] + H+ [periplasm] → H+ [cytosol] + Melibiose [periplasm]
   Genes: NZ_CP072255_1_1095

80. Methanol reversible transport via diffusion (periplasm) (MEOHtrpp)
   Methanol [periplasm] ⇌ Methanol [cytosol]
   Genes: none (spontaneous)

81. Manganese (Mn+2) transport in via proton symport (periplasm) (MNt2pp)
   H+ [periplasm] + Mn2+ [periplasm] → H+ [cytosol] + Mn2+ [cytosol]
   Genes: NZ_CP072255_1_3976

82. Methanesulfonate transport via ABC system (periplasm) (MSO3abcpp)
   ATP [cytosol] + H2O [cytosol] + Methanesulfonate [periplasm] → ADP [cytosol] + H+ [cytosol] + Methanesulfonate [cytosol] + Phosphate [cytosol]
   Genes: NZ_CP072255_1_2631

83. Nickel transport out via antiport (periplasm) (NI2t4pp)
   Nickel [cytosol] + H+ [periplasm] + Potassium [periplasm] → H+ [cytosol] + Potassium [cytosol] + Nickel [periplasm]
   Genes: (NZ_CP072255_1_2635 and NZ_CP072255_1_961) or (NZ_CP072255_1_3953 and NZ_CP072255_1_3954) or (NZ_CP072255_1_2635 and NZ_CP072255_1_3393 and NZ_CP072255_1_961) or (NZ_CP072255_1_3393 and NZ_CP072255_1_3953 and NZ_CP072255_1_3954)

84. Nitrate transport via ABC system (periplasm) (NO3abcpp), EC 3.6.3.26
   ATP [cytosol] + H2O [cytosol] + Nitrate [periplasm] → ADP [cytosol] + H+ [cytosol] + Nitrate [cytosol] + Phosphate [cytosol]
   Genes: NZ_CP072255_1_2631

85. Ornithine transport via ABC system (periplasm) (ORNabcpp), EC 3.6.3.21
   ATP [cytosol] + H2O [cytosol] + Ornithine [periplasm] → ADP [cytosol] + H+ [cytosol] + Ornithine [cytosol] + Phosphate [cytosol]
   Genes: NZ_CP072255_1_2631 or NZ_CP072255_1_786

86. Phosphatidate transport via ABC system (n-C12:0, periplasm) (PA120abcpp)
   ATP [cytosol] + H2O [cytosol] + 1,2-didodecanoyl-sn-glycerol 3-phosphate [cytosol] → ADP [cytosol] + H+ [cytosol] + Phosphate [cytosol] + 1,2-didodecanoyl-sn-glycerol 3-phosphate [periplasm]
   Genes: NZ_CP072255_1_191 or NZ_CP072255_1_3762

87. Phosphatidate transport via ABC system (n-C14:0, periplasm) (PA140abcpp)
   ATP [cytosol] + H2O [cytosol] + 1,2-ditetradecanoyl-sn-glycerol 3-phosphate [cytosol] → ADP [cytosol] + H+ [cytosol] + Phosphate [cytosol] + 1,2-ditetradecanoyl-sn-glycerol 3-phosphate [periplasm]
   Genes: NZ_CP072255_1_191 or NZ_CP072255_1_3762

88. Phosphatidate transport via ABC system (n-C14:1, periplasm) (PA141abcpp)
   ATP [cytosol] + H2O [cytosol] + 1,2-ditetradec-7-enoyl-sn-glycerol 3-phosphate [cytosol] → ADP [cytosol] + H+ [cytosol] + Phosphate [cytosol] + 1,2-ditetradec-7-enoyl-sn-glycerol 3-phosphate [periplasm]
   Genes: NZ_CP072255_1_191 or NZ_CP072255_1_3762

89. Phosphatidate transport via ABC system (n-C16:0, periplasm) (PA160abcpp)
   ATP [cytosol] + H2O [cytosol] + 1,2-dihexadecanoyl-sn-glycerol 3-phosphate [cytosol] → ADP [cytosol] + H+ [cytosol] + Phosphate [cytosol] + 1,2-dihexadecanoyl-sn-glycerol 3-phosphate [periplasm]
   Genes: NZ_CP072255_1_191 or NZ_CP072255_1_3762

90. Phosphatidate transport via ABC system (n-C16:1, periplasm) (PA161abcpp)
   ATP [cytosol] + H2O [cytosol] + 1,2-dihexadec-9-enoyl-sn-glycerol 3-phosphate [cytosol] → ADP [cytosol] + H+ [cytosol] + Phosphate [cytosol] + 1,2-dihexadec-9-enoyl-sn-glycerol 3-phosphate [periplasm]
   Genes: NZ_CP072255_1_191 or NZ_CP072255_1_3762

91. Phosphatidate transport via ABC system (n-C18:0, periplasm) (PA180abcpp)
   ATP [cytosol] + H2O [cytosol] + 1,2-dioctadecanoyl-sn-glycerol 3-phosphate [cytosol] → ADP [cytosol] + H+ [cytosol] + Phosphate [cytosol] + 1,2-dioctadecanoyl-sn-glycerol 3-phosphate [periplasm]
   Genes: NZ_CP072255_1_191 or NZ_CP072255_1_3762

92. Phosphatidate transport via ABC system (n-C18:1, periplasm) (PA181abcpp)
   ATP [cytosol] + H2O [cytosol] + 1,2-dioctadec-11-enoyl-sn-glycerol 3-phosphate [cytosol] → ADP [cytosol] + H+ [cytosol] + Phosphate [cytosol] + 1,2-dioctadec-11-enoyl-sn-glycerol 3-phosphate [periplasm]
   Genes: NZ_CP072255_1_191 or NZ_CP072255_1_3762

93. Phenylacetic acid transport via sodium symport MSF (PACt3)
   Sodium [periplasm] + Phenylacetic acid [periplasm] ⇌ Sodium [cytosol] + Phenylacetic acid [cytosol]

94. Phosphatidylethanolamine transport via ABC system (n-C12:0, periplasm) (PE120abcpp)
   ATP [cytosol] + H2O [cytosol] + Phosphatidylethanolamine (didodecanoyl, n-C12:0) [cytosol] → ADP [cytosol] + H+ [cytosol] + Phosphate [cytosol] + Phosphatidylethanolamine (didodecanoyl, n-C12:0) [periplasm]
   Genes: NZ_CP072255_1_191 or NZ_CP072255_1_3762

95. Phosphatidylethanolamine transport via ABC system (n-C14:0, periplasm) (PE140abcpp)
   ATP [cytosol] + H2O [cytosol] + Phosphatidylethanolamine (ditetradecanoyl, n-C14:0) [cytosol] → ADP [cytosol] + H+ [cytosol] + Phosphate [cytosol] + Phosphatidylethanolamine (ditetradecanoyl, n-C14:0) [periplasm]
   Genes: NZ_CP072255_1_191 or NZ_CP072255_1_3762

96. Phosphatidylethanolamine transport via ABC system (n-C14:1, periplasm) (PE141abcpp)
   ATP [cytosol] + H2O [cytosol] + Phosphatidylethanolamine (ditetradec-7-enoyl, n-C14:1) [cytosol] → ADP [cytosol] + H+ [cytosol] + Phosphate [cytosol] + Phosphatidylethanolamine (ditetradec-7-enoyl, n-C14:1) [periplasm]
   Genes: NZ_CP072255_1_191 or NZ_CP072255_1_3762

97. Phosphatidylethanolamine transport via ABC system (n-C16:0, periplasm) (PE160abcpp)
   ATP [cytosol] + H2O [cytosol] + Phosphatidylethanolamine (dihexadecanoyl, n-C16:0) [cytosol] → ADP [cytosol] + H+ [cytosol] + Phosphate [cytosol] + Phosphatidylethanolamine (dihexadecanoyl, n-C16:0) [periplasm]
   Genes: NZ_CP072255_1_191 or NZ_CP072255_1_3762

98. Phosphatidylethanolamine transport via ABC system (n-C16:1, periplasm) (PE161abcpp)
   ATP [cytosol] + H2O [cytosol] + Phosphatidylethanolamine (dihexadec-9enoyl, n-C16:1) [cytosol] → ADP [cytosol] + H+ [cytosol] + Phosphate [cytosol] + Phosphatidylethanolamine (dihexadec-9enoyl, n-C16:1) [periplasm]
   Genes: NZ_CP072255_1_191 or NZ_CP072255_1_3762

99. Phosphatidylethanolamine transport via ABC system (n-C18:0, periplasm) (PE180abcpp)
   ATP [cytosol] + H2O [cytosol] + Phosphatidylethanolamine (dioctadecanoyl, n-C18:0) [cytosol] → ADP [cytosol] + H+ [cytosol] + Phosphate [cytosol] + Phosphatidylethanolamine (dioctadecanoyl, n-C18:0) [periplasm]
   Genes: NZ_CP072255_1_191 or NZ_CP072255_1_3762

100. Phosphatidylethanolamine transport via ABC system (n-C18:1, periplasm) (PE181abcpp)
   ATP [cytosol] + H2O [cytosol] + Phosphatidylethanolamine (dioctadec-11-enoyl, n-C18:1) [cytosol] → ADP [cytosol] + H+ [cytosol] + Phosphate [cytosol] + Phosphatidylethanolamine (dioctadec-11-enoyl, n-C18:1) [periplasm]
   Genes: NZ_CP072255_1_191 or NZ_CP072255_1_3762

101. Phosphatidylglycerol transport via ABC system (n-C12:0, periplasm) (PG120abcpp)
   ATP [cytosol] + H2O [cytosol] + Phosphatidylglycerol (didodecanoyl, n-C12:0) [cytosol] → ADP [cytosol] + H+ [cytosol] + Phosphate [cytosol] + Phosphatidylglycerol (didodecanoyl, n-C12:0) [periplasm]
   Genes: NZ_CP072255_1_191 or NZ_CP072255_1_3762

102. Phosphatidylglycerol transport via ABC system (n-C14:0, periplasm) (PG140abcpp)
   ATP [cytosol] + H2O [cytosol] + Phosphatidylglycerol (ditetradecanoyl, n-C14:0) [cytosol] → ADP [cytosol] + H+ [cytosol] + Phosphate [cytosol] + Phosphatidylglycerol (ditetradecanoyl, n-C14:0) [periplasm]
   Genes: NZ_CP072255_1_191 or NZ_CP072255_1_3762

103. Phosphatidylglycerol transport via ABC system (n-C14:1, periplasm) (PG141abcpp)
   ATP [cytosol] + H2O [cytosol] + Phosphatidylglycerol (ditetradec-7-enoyl, n-C14:1) [cytosol] → ADP [cytosol] + H+ [cytosol] + Phosphate [cytosol] + Phosphatidylglycerol (ditetradec-7-enoyl, n-C14:1) [periplasm]
   Genes: NZ_CP072255_1_191 or NZ_CP072255_1_3762

104. Phosphatidylglycerol transport via ABC system (n-C16:0, periplasm) (PG160abcpp)
   ATP [cytosol] + H2O [cytosol] + Phosphatidylglycerol (dihexadecanoyl, n-C16:0) [cytosol] → ADP [cytosol] + H+ [cytosol] + Phosphate [cytosol] + Phosphatidylglycerol (dihexadecanoyl, n-C16:0) [periplasm]
   Genes: NZ_CP072255_1_191 or NZ_CP072255_1_3762

105. Phosphatidylglycerol transport via ABC system (n-C16:1, periplasm) (PG161abcpp)
   ATP [cytosol] + H2O [cytosol] + Phosphatidylglycerol (dihexadec-9-enoyl, n-C16:1) [cytosol] → ADP [cytosol] + H+ [cytosol] + Phosphate [cytosol] + Phosphatidylglycerol (dihexadec-9-enoyl, n-C16:1) [periplasm]
   Genes: NZ_CP072255_1_191 or NZ_CP072255_1_3762

106. Phosphatidylglycerol transport via ABC system (n-C18:0, periplasm) (PG180abcpp)
   ATP [cytosol] + H2O [cytosol] + Phosphatidylglycerol (dioctadecanoyl, n-C18:0) [cytosol] → ADP [cytosol] + H+ [cytosol] + Phosphate [cytosol] + Phosphatidylglycerol (dioctadecanoyl, n-C18:0) [periplasm]
   Genes: NZ_CP072255_1_191 or NZ_CP072255_1_3762

107. Phosphatidylglycerol transport via ABC system (n-C18:1, periplasm) (PG181abcpp)
   ATP [cytosol] + H2O [cytosol] + Phosphatidylglycerol (dioctadec-11-enoyl, n-C18:1) [cytosol] → ADP [cytosol] + H+ [cytosol] + Phosphate [cytosol] + Phosphatidylglycerol (dioctadec-11-enoyl, n-C18:1) [periplasm]
   Genes: NZ_CP072255_1_191 or NZ_CP072255_1_3762

108. Phosphatidylglycerophosphate transport via ABC system (n-C12:0, periplasm) (PGP120abcpp)
   ATP [cytosol] + H2O [cytosol] + Phosphatidylglycerophosphate (didodecanoyl, n-C12:0) [cytosol] → ADP [cytosol] + H+ [cytosol] + Phosphate [cytosol] + Phosphatidylglycerophosphate (didodecanoyl, n-C12:0) [periplasm]
   Genes: NZ_CP072255_1_191 or NZ_CP072255_1_3762

109. Phosphatidylglycerophosphate transport via ABC system (n-C14:0, periplasm) (PGP140abcpp)
   ATP [cytosol] + H2O [cytosol] + Phosphatidylglycerophosphate (ditetradecanoyl, n-C14:0) [cytosol] → ADP [cytosol] + H+ [cytosol] + Phosphate [cytosol] + Phosphatidylglycerophosphate (ditetradecanoyl, n-C14:0) [periplasm]
   Genes: NZ_CP072255_1_191 or NZ_CP072255_1_3762

110. Phosphatidylglycerophosphate transport via ABC system (n-C14:1, periplasm) (PGP141abcpp)
   ATP [cytosol] + H2O [cytosol] + Phosphatidylglycerophosphate (ditetradec-7-enoyl, n-C14:1) [cytosol] → ADP [cytosol] + H+ [cytosol] + Phosphate [cytosol] + Phosphatidylglycerophosphate (ditetradec-7-enoyl, n-C14:1) [periplasm]
   Genes: NZ_CP072255_1_191 or NZ_CP072255_1_3762

111. Phosphatidylglycerophosphate transport via ABC system (n-C16:0, periplasm) (PGP160abcpp)
   ATP [cytosol] + H2O [cytosol] + Phosphatidylglycerophosphate (dihexadecanoyl, n-C16:0) [cytosol] → ADP [cytosol] + H+ [cytosol] + Phosphate [cytosol] + Phosphatidylglycerophosphate (dihexadecanoyl, n-C16:0) [periplasm]
   Genes: NZ_CP072255_1_191 or NZ_CP072255_1_3762

112. Phosphatidylglycerophosphate transport via ABC system (n-C16:1, periplasm) (PGP161abcpp)
   ATP [cytosol] + H2O [cytosol] + Phosphatidylglycerophosphate (dihexadec-9-enoyl, n-C16:1) [cytosol] → ADP [cytosol] + H+ [cytosol] + Phosphate [cytosol] + Phosphatidylglycerophosphate (dihexadec-9-enoyl, n-C16:1) [periplasm]
   Genes: NZ_CP072255_1_191 or NZ_CP072255_1_3762

113. Phosphatidylglycerophosphate transport via ABC system (n-C18:0, periplasm) (PGP180abcpp)
   ATP [cytosol] + H2O [cytosol] + Phosphatidylglycerophosphate (dioctadecanoyl, n-C18:0) [cytosol] → ADP [cytosol] + H+ [cytosol] + Phosphate [cytosol] + Phosphatidylglycerophosphate (dioctadecanoyl, n-C18:0) [periplasm]
   Genes: NZ_CP072255_1_191 or NZ_CP072255_1_3762

114. Phosphatidylglycerophosphate transport via ABC system (n-C18:1, periplasm) (PGP181abcpp)
   ATP [cytosol] + H2O [cytosol] + Phosphatidylglycerophosphate (dioctadec-11-enoyl, n-C18:1) [cytosol] → ADP [cytosol] + H+ [cytosol] + Phosphate [cytosol] + Phosphatidylglycerophosphate (dioctadec-11-enoyl, n-C18:1) [periplasm]
   Genes: NZ_CP072255_1_191 or NZ_CP072255_1_3762

115. Phosphate transport in via three Na+ symporter (periplasm) (PIt7ipp)
   3 Sodium [periplasm] + Phosphate [periplasm] → 3 Sodium [cytosol] + Phosphate [cytosol]
   Genes: NZ_CP072255_1_3235

116. Inorganic diphosphatase (one proton translocation) (periplasm) (PPA_1pp), EC 3.6.1.1
   H2O [cytosol] + Diphosphate [cytosol] → 2 Phosphate [cytosol] + H+ [periplasm]
   Genes: NZ_CP072255_1_3809

117. Na+/Propionate symporter (periplasm) (PPAt4pp)
   Sodium [periplasm] + Propionate (n-C3:0) [periplasm] → Sodium [cytosol] + Propionate (n-C3:0) [cytosol]

118. L-proline transport via ABC system (periplasm) (PROabcpp)
   ATP [cytosol] + H2O [cytosol] + L-Proline [periplasm] → ADP [cytosol] + H+ [cytosol] + Phosphate [cytosol] + L-Proline [cytosol]
   Genes: NZ_CP072255_1_2997 or NZ_CP072255_1_413

119. L-proline reversible transport via proton symport (periplasm) (PROt2rpp)
   H+ [periplasm] + L-Proline [periplasm] ⇌ H+ [cytosol] + L-Proline [cytosol]

120. L-Prolinylglycine (Pro-Gly) transport via ABC system (periplasm) (PROGLYabcpp)
   ATP [cytosol] + H2O [cytosol] + L-Prolinylglycine [periplasm] → ADP [cytosol] + H+ [cytosol] + Phosphate [cytosol] + L-Prolinylglycine [cytosol]

121. Putrescine transport via ABC system (periplasm) (PTRCabcpp), EC 3.6.3.31
   ATP [cytosol] + H2O [cytosol] + Putrescine [periplasm] → ADP [cytosol] + H+ [cytosol] + Phosphate [cytosol] + Putrescine [cytosol]
   Genes: NZ_CP072255_1_413 or NZ_CP072255_1_970

122. D-ribose transport via ABC system (periplasm) (RIBabcpp), EC 3.6.3.17
   ATP [cytosol] + H2O [cytosol] + D-Ribose [periplasm] → ADP [cytosol] + H+ [cytosol] + Phosphate [cytosol] + D-Ribose [cytosol]
   Genes: NZ_CP072255_1_1787 or NZ_CP072255_1_401 or (NZ_CP072255_1_401 and NZ_CP072255_1_4014)

123. L-rhamnose transport via proton symport (periplasm) (RMNtpp)
   H+ [periplasm] + L-Rhamnose [periplasm] → H+ [cytosol] + L-Rhamnose [cytosol]
   Genes: NZ_CP072255_1_3009

124. Salmochelin S4 transport via ABC system periplasm (SALCHS4abcpp)
   ATP [cytosol] + H2O [cytosol] + Salmochelin-S4 [cytosol] → ADP [cytosol] + H+ [cytosol] + Phosphate [cytosol] + Salmochelin-S4 [periplasm]
   Genes: NZ_CP072255_1_4001

125. Sulfite transport via ABC system (periplasm) (SO3abcpp)
   ATP [cytosol] + H2O [cytosol] + Sulfite [periplasm] → ADP [cytosol] + H+ [cytosol] + Phosphate [cytosol] + Sulfite [cytosol]
   Genes: NZ_CP072255_1_4014

126. D-tartrate transport via proton symport (3 H) (periplasm) (TARTt2_3pp)
   3 H+ [periplasm] + D-tartrate [periplasm] → 3 H+ [cytosol] + D-tartrate [cytosol]
   Genes: NZ_CP072255_1_3980

127. Thymidine transport in via proton symport (periplasm) (THMDt2pp)
   H+ [periplasm] + Thymidine [periplasm] ⇌ H+ [cytosol] + Thymidine [cytosol]
   Genes: NZ_CP072255_1_2543

128. L-tyrosine reversible transport via proton symport (periplasm) (TYRt2rpp)
   H+ [periplasm] + L-Tyrosine [periplasm] ⇌ H+ [cytosol] + L-Tyrosine [cytosol]
   Genes: NZ_CP072255_1_515

129. UHBZ1t LPAREN pp RPAREN (UHBZ1t_pp)
   H+ [periplasm] + 4-Hydroxybenzoate [periplasm] ⇌ 4-Hydroxybenzoate [cytosol] + H+ [cytosol]
   Genes: NZ_CP072255_1_520

130. Urea transport via facilitate diffusion (periplasm) (UREAtpp)
   Urea [periplasm] ⇌ Urea [cytosol]
   Genes: NZ_CP072255_1_521

131. Uridine transport in via proton symport (periplasm) (URIt2pp)
   H+ [periplasm] + Uridine [periplasm] ⇌ H+ [cytosol] + Uridine [cytosol]
   Genes: NZ_CP072255_1_2543

132. L-valine transport via ABC system (periplasm) (VALabcpp)
   ATP [cytosol] + H2O [cytosol] + L-Valine [periplasm] → ADP [cytosol] + H+ [cytosol] + Phosphate [cytosol] + L-Valine [cytosol]
   Genes: NZ_CP072255_1_2631 or NZ_CP072255_1_2997 or NZ_CP072255_1_413

133. Xanthosine transport via proton symport (periplasm) (XTSNt2rpp)
   H+ [periplasm] + Xanthosine [periplasm] ⇌ H+ [cytosol] + Xanthosine [cytosol]
   Genes: NZ_CP072255_1_2543

134. D-xylose transport in via proton symport (periplasm) (XYLt2pp)
   H+ [periplasm] + D-Xylose [periplasm] → H+ [cytosol] + D-Xylose [cytosol]
   Genes: NZ_CP072255_1_1629 or NZ_CP072255_1_252

135. Zinc transport out via antiport (periplasm) (ZN2t4pp)
   Zinc [cytosol] + H+ [periplasm] + Potassium [periplasm] → H+ [cytosol] + Potassium [cytosol] + Zinc [periplasm]
   Genes: (NZ_CP072255_1_2635 and NZ_CP072255_1_961) or (NZ_CP072255_1_3953 and NZ_CP072255_1_3954) or (NZ_CP072255_1_2635 and NZ_CP072255_1_3393 and NZ_CP072255_1_961) or (NZ_CP072255_1_3393 and NZ_CP072255_1_3953 and NZ_CP072255_1_3954)

136. L-arabinose transport via proton symport (periplasm) (ARBt2rpp)
   L-Arabinose [periplasm] + H+ [periplasm] ⇌ L-Arabinose [cytosol] + H+ [cytosol]

137. L-arabinose transport via proton antiport (periplasm) (ARBt3ipp)
   L-Arabinose [cytosol] + H+ [periplasm] → H+ [cytosol] + L-Arabinose [periplasm]
   Genes: NZ_CP072255_1_1095

138. Chromate transport via ABC system (periplasm) (CRO4abcpp)
   ATP [cytosol] + H2O [cytosol] + Chromate [periplasm] → ADP [cytosol] + H+ [cytosol] + Phosphate [cytosol] + Chromate [cytosol]
   Genes: NZ_CP072255_1_4014

139. Chromate transport out via proton antiport (cytoplasm to periplasm) (CRO4t3pp)
   H+ [periplasm] + Chromate [cytosol] → H+ [cytosol] + Chromate [periplasm]
   Genes: NZ_CP072255_1_1194 and NZ_CP072255_1_416

140. Glutathione export via ABC system (cytoplasm to periplasm) (GTHRDabc2pp)
   ATP [cytosol] + Reduced glutathione [cytosol] + H2O [cytosol] → ADP [cytosol] + H+ [cytosol] + Phosphate [cytosol] + Reduced glutathione [periplasm]
   Genes: NZ_CP072255_1_3976

141. Reduced glutathione via ABC system (periplasm) (GTHRDabcpp)
   ATP [cytosol] + H2O [cytosol] + Reduced glutathione [periplasm] → ADP [cytosol] + Reduced glutathione [cytosol] + H+ [cytosol] + Phosphate [cytosol]

142. Indole transport via proton symport, irreversible (periplasm) (INDOLEt2pp)
   H+ [cytosol] + Indole [cytosol] → H+ [periplasm] + Indole [periplasm]
   Genes: NZ_CP072255_1_2946 or NZ_CP072255_1_3719 or NZ_CP072255_1_704 or (NZ_CP072255_1_1454 and NZ_CP072255_1_3719) or (NZ_CP072255_1_3719 and NZ_CP072255_1_705) or (NZ_CP072255_1_1454 and NZ_CP072255_1_1711 and NZ_CP072255_1_3719) or (NZ_CP072255_1_1454 and NZ_CP072255_1_3719 and NZ_CP072255_1_705)

143. Indole transport via proton symport, reversible (periplasm) (INDOLEt2rpp)
   H+ [periplasm] + Indole [periplasm] ⇌ H+ [cytosol] + Indole [cytosol]

144. Spermidine transport via ABC system (periplasm) (SPMDabcpp), EC 3.6.3.31
   ATP [cytosol] + H2O [cytosol] + Spermidine [periplasm] → ADP [cytosol] + H+ [cytosol] + Phosphate [cytosol] + Spermidine [cytosol]
   Genes: NZ_CP072255_1_970

145. Spermidine transport out via proton antiport (periplasm) (SPMDt3pp)
   Spermidine [cytosol] + H+ [periplasm] → H+ [cytosol] + Spermidine [periplasm]

Genes: NZ_CP072255_1_1465, NZ_CP072255_1_2543, NZ_CP072255_1_413, NZ_CP072255_1_1095, NZ_CP072255_1_2631, NZ_CP072255_1_2997, NZ_CP072255_1_786, NZ_CP072255_1_3980, NZ_CP072255_1_2635, NZ_CP072255_1_961, NZ_CP072255_1_3953, NZ_CP072255_1_3954, NZ_CP072255_1_3393, NZ_CP072255_1_4014, NZ_CP072255_1_1194, NZ_CP072255_1_416, NZ_CP072255_1_525, NZ_CP072255_1_493, NZ_CP072255_1_2112, NZ_CP072255_1_4001, NZ_CP072255_1_1192, NZ_CP072255_1_401, NZ_CP072255_1_145, NZ_CP072255_1_3087, NZ_CP072255_1_2074, NZ_CP072255_1_2428, NZ_CP072255_1_3976, NZ_CP072255_1_3685, NZ_CP072255_1_2952, NZ_CP072255_1_2946, NZ_CP072255_1_3719, NZ_CP072255_1_704, NZ_CP072255_1_1454, NZ_CP072255_1_705, NZ_CP072255_1_1711, NZ_CP072255_1_736, NZ_CP072255_1_191, NZ_CP072255_1_3762, NZ_CP072255_1_1213, NZ_CP072255_1_1656, NZ_CP072255_1_270, NZ_CP072255_1_3009, NZ_CP072255_1_3235, NZ_CP072255_1_3809, NZ_CP072255_1_970, NZ_CP072255_1_1787, NZ_CP072255_1_515, NZ_CP072255_1_520, NZ_CP072255_1_521, NZ_CP072255_1_1629, NZ_CP072255_1_252